# Biosynthesis of amino acids - Hymenobacter sp. PAMC 26628
KEGG pathway hyz01230
Organism: Hymenobacter sp. PAMC 26628 (Prokaryotes > Bacteria > Bacteroidota > Hymenobacter)
The steps and any description are KEGG's general ones. This genome's genes are matched to them by orthology.
Class: Pathway map

This map presents a modular architecture of the biosynthesis pathways of twenty amino acids, which may be viewed as consisting of the core part and its extensions. The core part is the KEGG module for conversion of three-carbon compounds from glyceraldehyde-3P to pyruvate, together with the pathways around serine and glycine. This KEGG module is the most conserved one in the KEGG MODULE database and is found in almost all the completely sequenced genomes. The extensions are the pathways containing the reaction modules RM001, RM033, RM032, and RM002 for biosynthesis of branched-chain amino acids (left) and basic amino acids (bottom), and the pathways for biosynthesis of histidine and aromatic amino acids (top right). It is interesting to note that the so-called essential amino acids that cannot be synthesized in human and other organisms generally appear in these extensions. Furthermore, the bottom extension of basic amino acids appears to be most divergent containing multiple pathways for lysine biosynthesis and multiple gene sets for arginine biosynthesis.

Valine/isoleucine biosynthesis, pyruvate => valine / 2-oxobutanoate => isoleucine (module M00019, complete in this genome):
(1) Pyruvate => (S)-2-Acetolactate. (S)-2-Acetolactate + CO2 <=> 2 Pyruvate (R00226, EC 2.2.1.6). Catalysed by acetolactate synthase I/II/III large subunit: AXW84_04995; acetolactate synthase I/III small subunit: AXW84_05000.
(2) (S)-2-Acetolactate <=> 3-Hydroxy-3-methyl-2-oxobutanoic acid (R05071, EC 1.1.1.86). Catalysed by ketol-acid reductoisomerase: AXW84_05005.
(3) 3-Hydroxy-3-methyl-2-oxobutanoic acid => (R)-2,3-Dihydroxy-3-methylbutanoate. (R)-2,3-Dihydroxy-3-methylbutanoate + NADP+ <=> 3-Hydroxy-3-methyl-2-oxobutanoic acid + NADPH + H+ (R04440, EC 1.1.1.86). Catalysed by ketol-acid reductoisomerase: AXW84_05005.
Alternative to steps 2-3: (S)-2-Acetolactate => (R)-2,3-Dihydroxy-3-methylbutanoate. (R)-2,3-Dihydroxy-3-methylbutanoate + NADP+ <=> (S)-2-Acetolactate + NADPH + H+ (R04439, EC 1.1.1.86). Catalysed by ketol-acid reductoisomerase: AXW84_05005.
(4) (R)-2,3-Dihydroxy-3-methylbutanoate => 3-Methyl-2-oxobutanoic acid. (R)-2,3-Dihydroxy-3-methylbutanoate <=> 3-Methyl-2-oxobutanoic acid + H2O (R04441, EC 4.2.1.9). Catalysed by dihydroxy-acid dehydratase: AXW84_04990.
(5) 3-Methyl-2-oxobutanoic acid <=> L-Valine. L-Valine + 2-Oxoglutarate <=> 3-Methyl-2-oxobutanoic acid + L-Glutamate (R01214, EC 2.6.1.42). Catalysed by branched-chain amino acid aminotransferase: AXW84_16100.
(6) New starting compound: 2-Oxobutanoate => (S)-2-Aceto-2-hydroxybutanoate. Pyruvate + 2-Oxobutanoate <=> (S)-2-Aceto-2-hydroxybutanoate + CO2 (R08648, EC 2.2.1.6). Catalysed by acetolactate synthase I/II/III large subunit: AXW84_04995; acetolactate synthase I/III small subunit: AXW84_05000.
(7) (S)-2-Aceto-2-hydroxybutanoate <=> (R)-3-Hydroxy-3-methyl-2-oxopentanoate (R05069, EC 1.1.1.86). Catalysed by ketol-acid reductoisomerase: AXW84_05005.
(8) (R)-3-Hydroxy-3-methyl-2-oxopentanoate => (R)-2,3-Dihydroxy-3-methylpentanoate. (R)-2,3-Dihydroxy-3-methylpentanoate + NADP+ <=> (R)-3-Hydroxy-3-methyl-2-oxopentanoate + NADPH + H+ (R05068, EC 1.1.1.86). Catalysed by ketol-acid reductoisomerase: AXW84_05005.
(9) (R)-2,3-Dihydroxy-3-methylpentanoate => (S)-3-Methyl-2-oxopentanoic acid. (R)-2,3-Dihydroxy-3-methylpentanoate <=> (S)-3-Methyl-2-oxopentanoic acid + H2O (R05070, EC 4.2.1.9). Catalysed by dihydroxy-acid dehydratase: AXW84_04990.
(10) (S)-3-Methyl-2-oxopentanoic acid <=> L-Isoleucine. L-Isoleucine + 2-Oxoglutarate <=> (S)-3-Methyl-2-oxopentanoic acid + L-Glutamate (R02199, EC 2.6.1.42). Catalysed by branched-chain amino acid aminotransferase: AXW84_16100.

Lysine biosynthesis, DAP aminotransferase pathway, aspartate => lysine (module M00527, complete in this genome):
(1) L-Aspartate => 4-Phospho-L-aspartate. ATP + L-Aspartate <=> ADP + 4-Phospho-L-aspartate (R00480, EC 2.7.2.4). Catalysed by aspartate kinase: AXW84_05390, AXW84_08565; bifunctional aspartokinase / homoserine dehydrogenase 1: AXW84_21525.
(2) 4-Phospho-L-aspartate => L-Aspartate 4-semialdehyde. L-Aspartate 4-semialdehyde + Orthophosphate + NADP+ <=> 4-Phospho-L-aspartate + NADPH + H+ (R02291, EC 1.2.1.11). Catalysed by aspartate-semialdehyde dehydrogenase: AXW84_18615.
(3) L-Aspartate 4-semialdehyde => (2S,4S)-4-Hydroxy-2,3,4,5-tetrahydrodipicolinate. L-Aspartate 4-semialdehyde + Pyruvate <=> (2S,4S)-4-Hydroxy-2,3,4,5-tetrahydrodipicolinate + H2O (R10147, EC 4.3.3.7). Catalysed by 4-hydroxy-tetrahydrodipicolinate synthase: AXW84_10515.
(4) (2S,4S)-4-Hydroxy-2,3,4,5-tetrahydrodipicolinate => 2,3,4,5-Tetrahydrodipicolinate. 2,3,4,5-Tetrahydrodipicolinate + NAD+ + H2O <=> (2S,4S)-4-Hydroxy-2,3,4,5-tetrahydrodipicolinate + NADH + H+ (R04198, EC 1.17.1.8). Catalysed by 4-hydroxy-tetrahydrodipicolinate reductase: AXW84_15550. Alternatively: 2,3,4,5-Tetrahydrodipicolinate + NADP+ + H2O <=> (2S,4S)-4-Hydroxy-2,3,4,5-tetrahydrodipicolinate + NADPH + H+ (R04199, EC 1.17.1.8). Catalysed by 4-hydroxy-tetrahydrodipicolinate reductase: AXW84_15550.
(5) 2,3,4,5-Tetrahydrodipicolinate => LL-2,6-Diaminoheptanedioate. LL-2,6-Diaminoheptanedioate + 2-Oxoglutarate <=> 2,3,4,5-Tetrahydrodipicolinate + L-Glutamate + H2O (R07613, EC 2.6.1.83). Catalysed by LL-diaminopimelate aminotransferase: AXW84_22700.
(6) LL-2,6-Diaminoheptanedioate <=> meso-2,6-Diaminoheptanedioate (R02735, EC 5.1.1.7). Catalysed by diaminopimelate epimerase: AXW84_17670.
(7) meso-2,6-Diaminoheptanedioate => L-Lysine. meso-2,6-Diaminoheptanedioate <=> L-Lysine + CO2 (R00451, EC 4.1.1.20). Catalysed by diaminopimelate decarboxylase: AXW84_22680.

Tryptophan biosynthesis, chorismate => tryptophan (module M00023, complete in this genome):
(1) Chorismate => Anthranilate. Chorismate + Ammonia <=> Anthranilate + Pyruvate + H2O (R00985, EC 4.1.3.27). Catalysed by anthranilate synthase component I: AXW84_12330; anthranilate synthase component II: AXW84_12325. Alternatively: Chorismate + L-Glutamine <=> Anthranilate + Pyruvate + L-Glutamate (R00986, EC 4.1.3.27). Catalysed by anthranilate synthase component I: AXW84_12330; anthranilate synthase component II: AXW84_12325.
(2) Anthranilate => N-(5-Phospho-D-ribosyl)anthranilate. N-(5-Phospho-D-ribosyl)anthranilate + Diphosphate <=> Anthranilate + 5-Phospho-alpha-D-ribose 1-diphosphate (R01073, EC 2.4.2.18). Catalysed by anthranilate phosphoribosyltransferase: AXW84_12320.
(3) N-(5-Phospho-D-ribosyl)anthranilate <=> 1-(2-Carboxyphenylamino)-1-deoxy-D-ribulose 5-phosphate (R03509, EC 5.3.1.24). Catalysed by phosphoribosylanthranilate isomerase: AXW84_12310.
(4) 1-(2-Carboxyphenylamino)-1-deoxy-D-ribulose 5-phosphate => Indoleglycerol phosphate. 1-(2-Carboxyphenylamino)-1-deoxy-D-ribulose 5-phosphate <=> Indoleglycerol phosphate + CO2 + H2O (R03508, EC 4.1.1.48). Catalysed by indole-3-glycerol phosphate synthase: AXW84_12315.
(5) Indoleglycerol phosphate => L-Tryptophan. L-Serine + Indoleglycerol phosphate <=> L-Tryptophan + D-Glyceraldehyde 3-phosphate + H2O (R02722, EC 4.2.1.20). Catalysed by tryptophan synthase alpha chain: AXW84_12300; tryptophan synthase beta chain: AXW84_12305.

Glycolysis, core module involving three-carbon compounds (module M00002, complete in this genome):
(1) Glycerone phosphate <=> D-Glyceraldehyde 3-phosphate. D-Glyceraldehyde 3-phosphate <=> Glycerone phosphate (R01015, EC 5.3.1.1). Catalysed by triosephosphate isomerase (TIM): AXW84_02715, AXW84_11440.
(2) D-Glyceraldehyde 3-phosphate <=> 3-Phospho-D-glyceroyl phosphate. D-Glyceraldehyde 3-phosphate + Orthophosphate + NAD+ <=> 3-Phospho-D-glyceroyl phosphate + NADH + H+ (R01061, EC 1.2.1.12). Catalysed by glyceraldehyde 3-phosphate dehydrogenase (phosphorylating): AXW84_12610.
(3) 3-Phospho-D-glyceroyl phosphate <=> 3-Phospho-D-glycerate. ATP + 3-Phospho-D-glycerate <=> ADP + 3-Phospho-D-glyceroyl phosphate (R01512, EC 2.7.2.3). Catalysed by phosphoglycerate kinase: pgk (AXW84_06570).
(4) 3-Phospho-D-glycerate <=> 2-Phospho-D-glycerate. 2-Phospho-D-glycerate <=> 3-Phospho-D-glycerate (R01518, EC 5.4.2.11, 5.4.2.12). Catalysed by 2,3-bisphosphoglycerate-dependent phosphoglycerate mutase: gpmA (AXW84_09445); 2,3-bisphosphoglycerate-independent phosphoglycerate mutase: AXW84_21545.
(5) 2-Phospho-D-glycerate <=> Phosphoenolpyruvate. 2-Phospho-D-glycerate <=> Phosphoenolpyruvate + H2O (R00658, EC 4.2.1.11). Catalysed by enolase 1/2/3: eno (AXW84_17810).
(6) Phosphoenolpyruvate => Pyruvate. ATP + Pyruvate <=> ADP + Phosphoenolpyruvate (R00200, EC 2.7.1.40). Catalysed by pyruvate kinase: AXW84_04075.

Threonine biosynthesis, aspartate => homoserine => threonine (module M00018, complete in this genome):
(1) L-Aspartate => 4-Phospho-L-aspartate. Reaction R00480 (AXW84_05390, AXW84_08565, AXW84_21525), as in step 1 of module M00527.
(2) 4-Phospho-L-aspartate => L-Aspartate 4-semialdehyde. Reaction R02291 (AXW84_18615), as in step 2 of module M00527.
(3) L-Aspartate 4-semialdehyde => L-Homoserine. L-Homoserine + NAD+ <=> L-Aspartate 4-semialdehyde + NADH + H+ (R01773, EC 1.1.1.3). Catalysed by bifunctional aspartokinase / homoserine dehydrogenase 1: AXW84_21525. Alternatively: L-Homoserine + NADP+ <=> L-Aspartate 4-semialdehyde + NADPH + H+ (R01775, EC 1.1.1.3). Catalysed by bifunctional aspartokinase / homoserine dehydrogenase 1: AXW84_21525.
(4) L-Homoserine => O-Phospho-L-homoserine. ATP + L-Homoserine <=> ADP + O-Phospho-L-homoserine (R01771, EC 2.7.1.39). Catalysed by homoserine kinase: AXW84_21520.
(5) O-Phospho-L-homoserine => L-Threonine. O-Phospho-L-homoserine + H2O <=> L-Threonine + Orthophosphate (R01466, EC 4.2.3.1). Catalysed by threonine synthase: AXW84_03825, AXW84_21515.

Pentose phosphate pathway, non-oxidative phase, fructose-6P => ribose-5P (module M00007, complete in this genome):
(1) D-Fructose 6-phosphate + D-Glyceraldehyde 3-phosphate <=> D-Erythrose 4-phosphate + D-Xylulose 5-phosphate (R01067, EC 2.2.1.1). Catalysed by transketolase: AXW84_01655, AXW84_01660, AXW84_06765.
(2) D-Erythrose 4-phosphate + D-Fructose 6-phosphate <=> Sedoheptulose 7-phosphate + D-Glyceraldehyde 3-phosphate. Sedoheptulose 7-phosphate + D-Glyceraldehyde 3-phosphate <=> D-Erythrose 4-phosphate + D-Fructose 6-phosphate (R08575, EC 2.2.1.2). Catalysed by transaldolase: AXW84_10835; transaldolase / glucose-6-phosphate isomerase: AXW84_10135.
(3) Sedoheptulose 7-phosphate + D-Glyceraldehyde 3-phosphate <=> D-Ribose 5-phosphate + D-Xylulose 5-phosphate (R01641, EC 2.2.1.1). Catalysed by transketolase: AXW84_01655, AXW84_01660, AXW84_06765.
(4) D-Xylulose 5-phosphate <=> D-Ribulose 5-phosphate. D-Ribulose 5-phosphate <=> D-Xylulose 5-phosphate (R01529, EC 5.1.3.1). Catalysed by ribulose-phosphate 3-epimerase: AXW84_09585.
(5) D-Ribulose 5-phosphate <=> D-Ribose 5-phosphate. D-Ribose 5-phosphate <=> D-Ribulose 5-phosphate (R01056, EC 5.3.1.6). Catalysed by ribose 5-phosphate isomerase A: AXW84_05415.

Citrate cycle, first carbon oxidation, oxaloacetate => 2-oxoglutarate (module M00010, complete in this genome):
(1) Oxaloacetate + Acetyl-CoA => Citrate. Citrate + CoA <=> Acetyl-CoA + H2O + Oxaloacetate (R00351, EC 2.3.3.1). Catalysed by citrate synthase: gltA (AXW84_08245).
(2) Citrate => Isocitrate. Citrate <=> cis-Aconitate + H2O (R01325, EC 4.2.1.3). Catalysed by aconitate hydratase A / 2-methylisocitrate dehydratase: AXW84_06410. Then: Isocitrate <=> cis-Aconitate + H2O (R01900, EC 4.2.1.3). Catalysed by aconitate hydratase A / 2-methylisocitrate dehydratase: AXW84_06410. Alternatively: Citrate <=> Isocitrate (R01324, EC 4.2.1.3). Catalysed by aconitate hydratase A / 2-methylisocitrate dehydratase: AXW84_06410.
(3) Isocitrate => 2-Oxoglutarate. Isocitrate + NADP+ <=> Oxalosuccinate + NADPH + H+ (R01899, EC 1.1.1.42). Catalysed by isocitrate dehydrogenase: AXW84_03495, AXW84_09360. Then: Oxalosuccinate <=> 2-Oxoglutarate + CO2 (R00268, EC 1.1.1.42). Catalysed by isocitrate dehydrogenase: AXW84_03495, AXW84_09360. Alternatively: Isocitrate + NADP+ <=> 2-Oxoglutarate + CO2 + NADPH + H+ (R00267, EC 1.1.1.42). Catalysed by isocitrate dehydrogenase: AXW84_03495, AXW84_09360. Alternatively: Isocitrate + NAD+ <=> 2-Oxoglutarate + CO2 + NADH + H+ (R00709, EC 1.1.1.41). Catalysed by isocitrate dehydrogenase (NAD+): AXW84_20475.

Proline biosynthesis, glutamate => proline (module M00015, complete in this genome):
(1) L-Glutamate => L-Glutamyl 5-phosphate. ATP + L-Glutamate <=> ADP + L-Glutamyl 5-phosphate (R00239, EC 2.7.2.11). Catalysed by glutamate 5-kinase: AXW84_02270.
(2) L-Glutamyl 5-phosphate => L-Glutamate 5-semialdehyde. L-Glutamate 5-semialdehyde + Orthophosphate + NADP+ <=> L-Glutamyl 5-phosphate + NADPH + H+ (R03313, EC 1.2.1.41). Catalysed by glutamate-5-semialdehyde dehydrogenase: AXW84_02245.
(3) L-Glutamate 5-semialdehyde => (S)-1-Pyrroline-5-carboxylate. L-Glutamate 5-semialdehyde <=> (S)-1-Pyrroline-5-carboxylate + H2O (R03314). Non-enzymatic.
(4) (S)-1-Pyrroline-5-carboxylate => L-Proline. L-Proline + NADP+ <=> (S)-1-Pyrroline-5-carboxylate + NADPH + H+ (R01251, EC 1.5.1.2). Catalysed by pyrroline-5-carboxylate reductase: AXW84_15085.

Cysteine biosynthesis, serine => cysteine (module M00021, complete in this genome):
(1) L-Serine => O-Acetyl-L-serine. L-Serine + Acetyl-CoA <=> O-Acetyl-L-serine + CoA (R00586, EC 2.3.1.30). Catalysed by serine O-acetyltransferase: AXW84_04330.
(2) O-Acetyl-L-serine + Hydrogen sulfide => L-Cysteine. O-Acetyl-L-serine + Hydrogen sulfide <=> L-Cysteine + Acetate (R00897, EC 2.5.1.47). Catalysed by cysteine synthase: AXW84_04340.

Cysteine biosynthesis, homocysteine + serine => cysteine (module M00338, complete in this genome):
(1) L-Serine + L-Homocysteine => L-Cystathionine. L-Serine + L-Homocysteine <=> L-Cystathionine + H2O (R01290, EC 4.2.1.22). Catalysed by cystathionine beta-synthase: AXW84_03630.
(2) L-Cystathionine => L-Cysteine. L-Cystathionine + H2O <=> L-Cysteine + Ammonia + 2-Oxobutanoate (R01001, EC 4.4.1.1). Catalysed by cystathionine gamma-lyase: AXW84_16845.

Lysine biosynthesis, succinyl-DAP pathway, aspartate => lysine (module M00016, partly present):
(1) L-Aspartate => 4-Phospho-L-aspartate. Reaction R00480 (AXW84_05390, AXW84_08565, AXW84_21525), as in step 1 of module M00527.
(2) 4-Phospho-L-aspartate => L-Aspartate 4-semialdehyde. Reaction R02291 (AXW84_18615), as in step 2 of module M00527.
(3) L-Aspartate 4-semialdehyde => (2S,4S)-4-Hydroxy-2,3,4,5-tetrahydrodipicolinate. Reaction R10147 (AXW84_10515), as in step 3 of module M00527.
(4) (2S,4S)-4-Hydroxy-2,3,4,5-tetrahydrodipicolinate => 2,3,4,5-Tetrahydrodipicolinate. Reaction R04198 (AXW84_15550), as in step 4 of module M00527. Alternatively: Reaction R04199 (AXW84_15550), as in step 4 of module M00527.
(5) 2,3,4,5-Tetrahydrodipicolinate => N-Succinyl-2-L-amino-6-oxoheptanedioate. Succinyl-CoA + 2,3,4,5-Tetrahydrodipicolinate + H2O <=> CoA + N-Succinyl-2-L-amino-6-oxoheptanedioate (R04365, EC 2.3.1.117). Catalysed by 2,3,4,5-tetrahydropyridine-2,6-dicarboxylate N-succinyltransferase: AXW84_08270.
(6) N-Succinyl-2-L-amino-6-oxoheptanedioate => N-Succinyl-LL-2,6-diaminoheptanedioate. N-Succinyl-LL-2,6-diaminoheptanedioate + 2-Oxoglutarate <=> N-Succinyl-2-L-amino-6-oxoheptanedioate + L-Glutamate (R04475, EC 2.6.1.17). Catalysed by acetylornithine/N-succinyldiaminopimelate aminotransferase: AXW84_07155.
(7) N-Succinyl-LL-2,6-diaminoheptanedioate => LL-2,6-Diaminoheptanedioate. Reaction R02734. No gene is listed for this step.
(8) LL-2,6-Diaminoheptanedioate => meso-2,6-Diaminoheptanedioate. Reaction R02735 (AXW84_17670), as in step 6 of module M00527.
(9) meso-2,6-Diaminoheptanedioate => L-Lysine. Reaction R00451 (AXW84_22680), as in step 7 of module M00527.

Histidine biosynthesis, PRPP => histidine (module M00026, partly present):
(1) 5-Phospho-alpha-D-ribose 1-diphosphate => 1-(5-Phospho-D-ribosyl)-ATP. 1-(5-Phospho-D-ribosyl)-ATP + Diphosphate <=> ATP + 5-Phospho-alpha-D-ribose 1-diphosphate (R01071, EC 2.4.2.17). Catalysed by ATP phosphoribosyltransferase: AXW84_09055.
(2) 1-(5-Phospho-D-ribosyl)-ATP => Phosphoribosyl-AMP. 1-(5-Phospho-D-ribosyl)-ATP + H2O <=> Phosphoribosyl-AMP + Diphosphate (R04035, EC 3.6.1.31). Catalysed by phosphoribosyl-AMP cyclohydrolase / phosphoribosyl-ATP pyrophosphohydrolase: AXW84_09100.
(3) Phosphoribosyl-AMP => 5-(5-Phospho-D-ribosylaminoformimino)-1-(5-phosphoribosyl)-imidazole-4-carboxamide. Phosphoribosyl-AMP + H2O <=> 5-(5-Phospho-D-ribosylaminoformimino)-1-(5-phosphoribosyl)-imidazole-4-carboxamide (R04037, EC 3.5.4.19). Catalysed by phosphoribosyl-AMP cyclohydrolase / phosphoribosyl-ATP pyrophosphohydrolase: AXW84_09100.
(4) 5-(5-Phospho-D-ribosylaminoformimino)-1-(5-phosphoribosyl)-imidazole-4-carboxamide <=> N-(5'-Phospho-D-1'-ribulosylformimino)-5-amino-1-(5''-phospho-D-ribosyl)-4-imidazolecarboxamide (R04640, EC 5.3.1.16). Catalysed by phosphoribosylformimino-5-aminoimidazole carboxamide ribotide isomerase: AXW84_09080.
(5) N-(5'-Phospho-D-1'-ribulosylformimino)-5-amino-1-(5''-phospho-D-ribosyl)-4-imidazolecarboxamide => D-erythro-1-(Imidazol-4-yl)glycerol 3-phosphate. N-(5'-Phospho-D-1'-ribulosylformimino)-5-amino-1-(5''-phospho-D-ribosyl)-4-imidazolecarboxamide + L-Glutamine <=> D-erythro-1-(Imidazol-4-yl)glycerol 3-phosphate + 1-(5'-Phosphoribosyl)-5-amino-4-imidazolecarboxamide + L-Glutamate (R04558, EC 4.3.2.10). Catalysed by imidazole glycerol-phosphate synthase subunit HisF: AXW84_09095; imidazole glycerol-phosphate synthase subunit HisH: hisH (AXW84_09075).
(6) D-erythro-1-(Imidazol-4-yl)glycerol 3-phosphate => 3-(Imidazol-4-yl)-2-oxopropyl phosphate. D-erythro-1-(Imidazol-4-yl)glycerol 3-phosphate <=> 3-(Imidazol-4-yl)-2-oxopropyl phosphate + H2O (R03457, EC 4.2.1.19). Catalysed by imidazoleglycerol-phosphate dehydratase / histidinol-phosphatase: AXW84_09070.
(7) 3-(Imidazol-4-yl)-2-oxopropyl phosphate => L-Histidinol phosphate. L-Histidinol phosphate + 2-Oxoglutarate <=> 3-(Imidazol-4-yl)-2-oxopropyl phosphate + L-Glutamate (R03243, EC 2.6.1.9). Catalysed by histidinol-phosphate aminotransferase: AXW84_09065.
(8) L-Histidinol phosphate => L-Histidinol. L-Histidinol phosphate + H2O <=> L-Histidinol + Orthophosphate (R03013, EC 3.1.3.15). Catalysed by imidazoleglycerol-phosphate dehydratase / histidinol-phosphatase: AXW84_09070.
(9) L-Histidinol => L-Histidinal. Reaction R03012. No gene is listed for this step.
(10) L-Histidinal => L-Histidine. Reaction R01163. No gene is listed for this step.

Methionine biosynthesis, aspartate => homoserine => methionine (module M00017, partly present):
(1) L-Aspartate => 4-Phospho-L-aspartate. Reaction R00480 (AXW84_05390, AXW84_08565, AXW84_21525), as in step 1 of module M00527.
(2) 4-Phospho-L-aspartate => L-Aspartate 4-semialdehyde. Reaction R02291 (AXW84_18615), as in step 2 of module M00527.
(3) L-Aspartate 4-semialdehyde => L-Homoserine. Reaction R01773 (AXW84_21525), as in step 3 of module M00018. Alternatively: Reaction R01775 (AXW84_21525), as in step 3 of module M00018.
(4) L-Homoserine => O-Succinyl-L-homoserine. Succinyl-CoA + L-Homoserine <=> CoA + O-Succinyl-L-homoserine (R01777, EC 2.3.1.46). Catalysed by homoserine O-acetyltransferase/O-succinyltransferase: AXW84_13970, AXW84_17495, AXW84_18735.
(5) O-Succinyl-L-homoserine => L-Cystathionine. Reaction R03260. No gene is listed for this step.
(6) From the product of step 3: L-Homoserine => O-Phospho-L-homoserine. Reaction R01771 (AXW84_21520), as in step 4 of module M00018.
(7) O-Phospho-L-homoserine => L-Cystathionine. Reaction R13363. No gene is listed for this step.
(8) L-Cystathionine => L-Homocysteine. Reaction R01286. No gene is listed for this step.
(9) L-Homocysteine => L-Methionine. 5-Methyltetrahydrofolate + L-Homocysteine <=> Tetrahydrofolate + L-Methionine (R00946, EC 2.1.1.13). Catalysed by 5-methyltetrahydrofolate--homocysteine methyltransferase: AXW84_00465.

Shikimate pathway, phosphoenolpyruvate + erythrose-4P => chorismate (module M00022, partly present):
(1) Phosphoenolpyruvate + D-Erythrose 4-phosphate => 2-Dehydro-3-deoxy-D-arabino-heptonate 7-phosphate. Phosphoenolpyruvate + D-Erythrose 4-phosphate + H2O <=> 2-Dehydro-3-deoxy-D-arabino-heptonate 7-phosphate + Orthophosphate (R01826, EC 2.5.1.54). Catalysed by 3-deoxy-7-phosphoheptulonate synthase: AXW84_12295.
(2) 2-Dehydro-3-deoxy-D-arabino-heptonate 7-phosphate => 3-Dehydroquinate. 2-Dehydro-3-deoxy-D-arabino-heptonate 7-phosphate <=> 3-Dehydroquinate + Orthophosphate (R03083, EC 4.2.3.4). Catalysed by 3-dehydroquinate synthase: AXW84_05130.
(3) 3-Dehydroquinate => 3-Dehydroshikimate. 3-Dehydroquinate <=> 3-Dehydroshikimate + H2O (R03084, EC 4.2.1.10). Catalysed by 3-dehydroquinate dehydratase II: AXW84_08645.
(4) 3-Dehydroshikimate => Shikimate. Reaction R02413. No gene is listed for this step.
(5) Shikimate => Shikimate 3-phosphate. ATP + Shikimate <=> ADP + Shikimate 3-phosphate (R02412, EC 2.7.1.71). Catalysed by shikimate kinase: AXW84_01045.
(6) Shikimate 3-phosphate => 5-O-(1-Carboxyvinyl)-3-phosphoshikimate. Phosphoenolpyruvate + Shikimate 3-phosphate <=> Orthophosphate + 5-O-(1-Carboxyvinyl)-3-phosphoshikimate (R03460, EC 2.5.1.19). Catalysed by 3-phosphoshikimate 1-carboxyvinyltransferase: AXW84_05135.
(7) 5-O-(1-Carboxyvinyl)-3-phosphoshikimate => Chorismate. 5-O-(1-Carboxyvinyl)-3-phosphoshikimate <=> Chorismate + Orthophosphate (R01714, EC 4.2.3.5). Catalysed by chorismate synthase: AXW84_17165.

Arginine biosynthesis, glutamate => acetylcitrulline => arginine (module M00845, partly present):
(1) L-Glutamate => N-Acetyl-L-glutamate. Reaction R00259. No gene is listed for this step.
(2) N-Acetyl-L-glutamate => N-Acetyl-L-glutamate 5-phosphate. ATP + N-Acetyl-L-glutamate <=> ADP + N-Acetyl-L-glutamate 5-phosphate (R02649, EC 2.7.2.8). Catalysed by acetylglutamate kinase: AXW84_07175.
(3) N-Acetyl-L-glutamate 5-phosphate => N-Acetyl-L-glutamate 5-semialdehyde. N-Acetyl-L-glutamate 5-semialdehyde + Orthophosphate + NADP+ <=> N-Acetyl-L-glutamate 5-phosphate + NADPH + H+ (R03443, EC 1.2.1.38). Catalysed by N-acetyl-gamma-glutamyl-phosphate reductase: AXW84_07160.
(4) N-Acetyl-L-glutamate 5-semialdehyde => N-Acetylornithine. N-Acetylornithine + 2-Oxoglutarate <=> N-Acetyl-L-glutamate 5-semialdehyde + L-Glutamate (R02283, EC 2.6.1.11). Catalysed by acetylornithine/N-succinyldiaminopimelate aminotransferase: AXW84_07155.
(5) N-Acetylornithine + Carbamoyl phosphate => N-Acetyl-L-citrulline. Reaction R07245. No gene is listed for this step.
(6) N-Acetyl-L-citrulline => L-Citrulline. N-Acetyl-L-citrulline + H2O <=> Acetate + L-Citrulline (R09107, EC 3.5.1.16). Catalysed by acetylornithine deacetylase: AXW84_07180.
(7) L-Citrulline + L-Aspartate => N-(L-Arginino)succinate. ATP + L-Citrulline + L-Aspartate <=> AMP + Diphosphate + N-(L-Arginino)succinate (R01954, EC 6.3.4.5). Catalysed by argininosuccinate synthase: AXW84_07165.
(8) N-(L-Arginino)succinate => L-Arginine + Fumarate. N-(L-Arginino)succinate <=> Fumarate + L-Arginine (R01086, EC 4.3.2.1). Catalysed by argininosuccinate lyase: AXW84_07185.

Phenylalanine biosynthesis, chorismate => phenylpyruvate => phenylalanine (module M00024, partly present):
(1) Chorismate <=> Prephenate (R01715, EC 5.4.99.5). Catalysed by chorismate mutase: AXW84_05105, AXW84_22690.
(2) Prephenate => Phenylpyruvate. Prephenate <=> Phenylpyruvate + H2O + CO2 (R01373, EC 4.2.1.51). Catalysed by prephenate dehydratase: AXW84_22705.
(3) Phenylpyruvate => L-Phenylalanine. L-Phenylalanine + 2-Oxoglutarate <=> Phenylpyruvate + L-Glutamate (R00694, EC 2.6.1.1, 2.6.1.9). Catalysed by aspartate aminotransferase: AXW84_03490, AXW84_05550, AXW84_08790; histidinol-phosphate aminotransferase: AXW84_09065.

Tyrosine biosynthesis, chorismate => HPP => tyrosine (module M00025, partly present):
(1) Chorismate => Prephenate. Reaction R01715 (AXW84_05105, AXW84_22690), as in step 1 of module M00024.
(2) Prephenate => 3-(4-Hydroxyphenyl)pyruvate. Prephenate + NAD+ <=> 3-(4-Hydroxyphenyl)pyruvate + CO2 + NADH + H+ (R01728, EC 1.3.1.12). Catalysed by prephenate dehydrogenase: AXW84_22695.
(3) 3-(4-Hydroxyphenyl)pyruvate => L-Tyrosine. L-Tyrosine + 2-Oxoglutarate <=> 3-(4-Hydroxyphenyl)pyruvate + L-Glutamate (R00734, EC 2.6.1.1, 2.6.1.9). Catalysed by aspartate aminotransferase: AXW84_03490, AXW84_05550, AXW84_08790; histidinol-phosphate aminotransferase: AXW84_09065.

Isoleucine biosynthesis, pyruvate => 2-oxobutanoate (module M00535, partly present):
(1) Pyruvate => (R)-2-Methylmalate. Reaction R07399. No gene is listed for this step.
(2) (R)-2-Methylmalate => 2-Methylmaleate. (R)-2-Methylmalate <=> 2-Methylmaleate + H2O (R03896, EC 4.2.1.35). Catalysed by 3-isopropylmalate/(R)-2-methylmalate dehydratase large subunit: AXW84_04975; 3-isopropylmalate/(R)-2-methylmalate dehydratase small subunit: AXW84_04980.
(3) 2-Methylmaleate => D-erythro-3-Methylmalate. 2-Methylmaleate + H2O <=> D-erythro-3-Methylmalate (R03898, EC 4.2.1.35). Catalysed by 3-isopropylmalate/(R)-2-methylmalate dehydratase large subunit: AXW84_04975; 3-isopropylmalate/(R)-2-methylmalate dehydratase small subunit: AXW84_04980.
(4) D-erythro-3-Methylmalate => 2-Oxobutanoate. 2-Oxobutanoate + CO2 + NADH + H+ <=> D-erythro-3-Methylmalate + NAD+ (R00994, EC 1.1.1.85). Catalysed by 3-isopropylmalate dehydrogenase: AXW84_04985.

Serine biosynthesis, glycerate-3P => serine (module M00020, partly present):
(1) 3-Phospho-D-glycerate <=> 3-Phosphonooxypyruvate. 3-Phospho-D-glycerate + NAD+ <=> 3-Phosphonooxypyruvate + NADH + H+ (R01513, EC 1.1.1.95). Catalysed by D-3-phosphoglycerate dehydrogenase / 2-oxoglutarate reductase: AXW84_10110, AXW84_15465.
(2) 3-Phosphonooxypyruvate <=> O-Phospho-L-serine. O-Phospho-L-serine + 2-Oxoglutarate <=> 3-Phosphonooxypyruvate + L-Glutamate (R04173, EC 2.6.1.52). Catalysed by phosphoserine aminotransferase: AXW84_08640.
(3) O-Phospho-L-serine => L-Serine. Reaction R00582. No gene is listed for this step.

Formaldehyde assimilation, ribulose monophosphate pathway (module M00345, partly present):
(1) D-Ribulose 5-phosphate + Formaldehyde <=> D-arabino-Hex-3-ulose 6-phosphate. Reaction R05338. No gene is listed for this step.
(2) D-arabino-Hex-3-ulose 6-phosphate <=> D-Fructose 6-phosphate. Reaction R05339. No gene is listed for this step.
(3) D-Fructose 6-phosphate <=> D-Fructose 1,6-bisphosphate. ATP + D-Fructose 6-phosphate <=> ADP + D-Fructose 1,6-bisphosphate (R00756, EC 2.7.1.11). Catalysed by 6-phosphofructokinase 1: AXW84_13225.
(4) D-Fructose 1,6-bisphosphate <=> D-Glyceraldehyde 3-phosphate. D-Fructose 1,6-bisphosphate <=> Glycerone phosphate + D-Glyceraldehyde 3-phosphate (R01068, EC 4.1.2.13). Catalysed by fructose-bisphosphate aldolase, class I: AXW84_11595; fructose-bisphosphate aldolase, class II: AXW84_12925.

Further reactions:
L-Threonine => 2-Oxobutanoate. L-Threonine <=> 2-Oxobutanoate + Ammonia (R00996, EC 4.3.1.19). Catalysed by threonine dehydratase: AXW84_05010, AXW84_18925.
L-Methionine => S-Adenosyl-L-methionine. Orthophosphate + Diphosphate + S-Adenosyl-L-methionine <=> ATP + L-Methionine + H2O (R00177, EC 2.5.1.6). Catalysed by S-adenosylmethionine synthetase: AXW84_18130.
N-Acetylornithine => L-Ornithine. N-Acetylornithine + H2O <=> Acetate + L-Ornithine (R00669, EC 3.5.1.16). Catalysed by acetylornithine deacetylase: AXW84_07180.
L-Arginine => L-Ornithine + Urea. L-Arginine + H2O <=> L-Ornithine + Urea (R00551, EC 3.5.3.1). Catalysed by arginase: AXW84_14865.
L-Arogenate => L-Phenylalanine. L-Arogenate <=> L-Phenylalanine + H2O + CO2 (R00691, EC 4.2.1.51). Catalysed by prephenate dehydratase: AXW84_22705.
D-Ribose 5-phosphate => 5-Phospho-alpha-D-ribose 1-diphosphate. ATP + D-Ribose 5-phosphate <=> AMP + 5-Phospho-alpha-D-ribose 1-diphosphate (R01049, EC 2.7.6.1). Catalysed by ribose-phosphate pyrophosphokinase: AXW84_03940.
Pyruvate => Oxaloacetate. ATP + Pyruvate + HCO3- <=> ADP + Orthophosphate + Oxaloacetate (R00344, EC 6.4.1.1). Catalysed by pyruvate carboxylase: AXW84_12245.
3-Methyl-2-oxobutanoic acid => alpha-Isopropylmalate. alpha-Isopropylmalate + CoA <=> Acetyl-CoA + 3-Methyl-2-oxobutanoic acid + H2O (R01213, EC 2.3.3.13). Catalysed by 2-isopropylmalate synthase: AXW84_04970.
alpha-Isopropylmalate => (2R,3S)-3-Isopropylmalate. (2R,3S)-3-Isopropylmalate <=> alpha-Isopropylmalate (R10170, EC 4.2.1.33). Catalysed by 3-isopropylmalate/(R)-2-methylmalate dehydratase large subunit: AXW84_04975; 3-isopropylmalate/(R)-2-methylmalate dehydratase small subunit: AXW84_04980.
(2R,3S)-3-Isopropylmalate => 4-Methyl-2-oxopentanoate. (2R,3S)-3-Isopropylmalate + NAD+ <=> 4-Methyl-2-oxopentanoate + CO2 + NADH + H+ (R10052, EC 1.1.1.85). Catalysed by 3-isopropylmalate dehydrogenase: AXW84_04985.
L-Aspartate <=> Oxaloacetate. L-Aspartate + 2-Oxoglutarate <=> Oxaloacetate + L-Glutamate (R00355, EC 2.6.1.1). Catalysed by aspartate aminotransferase: AXW84_03490, AXW84_05550, AXW84_08790.
L-Aspartate => L-Asparagine. ATP + L-Aspartate + L-Glutamine + H2O <=> AMP + Diphosphate + L-Asparagine + L-Glutamate (R00578, EC 6.3.5.4). Catalysed by asparagine synthase (glutamine-hydrolysing): AXW84_04385.
L-Glutamate => L-Glutamine. ATP + L-Glutamate + Ammonia <=> ADP + Orthophosphate + L-Glutamine (R00253, EC 6.3.1.2). Catalysed by glutamine synthetase: AXW84_07775.
L-Glutamine => L-Glutamate. 2 L-Glutamate + NADP+ <=> L-Glutamine + 2-Oxoglutarate + NADPH + H+ (R00114, EC 1.4.1.13). Catalysed by glutamate synthase (NADPH) large chain: AXW84_22610; glutamate synthase (NADPH) small chain: gltD (AXW84_22615).
L-Threonine <=> Glycine. L-Threonine <=> Glycine + Acetaldehyde (R00751, EC 4.1.2.48). Catalysed by threonine aldolase: AXW84_14165.
Glycine <=> L-Serine. 5,10-Methylenetetrahydrofolate + Glycine + H2O <=> Tetrahydrofolate + L-Serine (R00945, EC 2.1.2.1). Catalysed by glycine hydroxymethyltransferase: glyA (AXW84_20380).
L-Serine => Pyruvate. L-Serine <=> Pyruvate + Ammonia (R00220, EC 4.3.1.17, 4.3.1.19). Catalysed by L-serine dehydratase: AXW84_09210, AXW84_19320; threonine dehydratase: AXW84_05010, AXW84_18925.
(S)-1-Pyrroline-5-carboxylate => L-Proline. L-Proline + NAD+ <=> (S)-1-Pyrroline-5-carboxylate + NADH + H+ (R01248, EC 1.5.1.2). Catalysed by pyrroline-5-carboxylate reductase: AXW84_15085.
O-Phospho-L-serine => L-Cysteine. O-Phospho-L-serine + Hydrogen sulfide <=> L-Cysteine + Orthophosphate (R07274, EC 2.5.1.47). Catalysed by cysteine synthase: AXW84_04340.
L-Phenylalanine => L-Tyrosine. Tetrahydrobiopterin + L-Phenylalanine + Oxygen <=> Dihydrobiopterin + L-Tyrosine + H2O (R01795, EC 1.14.16.1). Catalysed by phenylalanine-4-hydroxylase: AXW84_12290.
L-Leucine <=> 4-Methyl-2-oxopentanoate. L-Leucine + 2-Oxoglutarate <=> 4-Methyl-2-oxopentanoate + L-Glutamate (R01090, EC 2.6.1.42). Catalysed by branched-chain amino acid aminotransferase: AXW84_16100.

Modules complete in this genome:
Lysine biosynthesis, DAP aminotransferase pathway, aspartate => lysine (M00527)
Valine/isoleucine biosynthesis, pyruvate => valine / 2-oxobutanoate => isoleucine (M00019)
Cysteine biosynthesis, serine => cysteine (M00021)
Tryptophan biosynthesis, chorismate => tryptophan (M00023)
Cysteine biosynthesis, homocysteine + serine => cysteine (M00338)
Citrate cycle, first carbon oxidation, oxaloacetate => 2-oxoglutarate (M00010)
Glycolysis, core module involving three-carbon compounds (M00002)
PRPP biosynthesis, ribose-5P => PRPP (M00005)
Pentose phosphate pathway, non-oxidative phase, fructose-6P => ribose-5P (M00007)
Proline biosynthesis, glutamate => proline (M00015)
Threonine biosynthesis, aspartate => homoserine => threonine (M00018)
Isoleucine biosynthesis, threonine => 2-oxobutanoate => isoleucine (M00570)
Leucine biosynthesis, 2-oxoisovalerate => 2-oxoisocaproate (M00432)
